One subsystem of KBase model GCF_000831005.1, a genome-scale metabolic model of Marinobacter salarius: 5 reactions and 8 genes.
The model file names no subsystems; reactions are grouped by the subsystem or pathway that their identifiers have in BiGG, VMH, KEGG or MetaCyc, so a group may be only a fragment of its pathway.

reaction | equation | compartment | EC | gene rule | PMID
2-phenylacetamide amidohydrolase | H2O + H+ + 2-Phenylacetamide <=> NH3 + PACT | cytosol | 3.5.1.4 | AU15_RS12635 | -
acetaldehyde:NAD+ oxidoreductase (CoA-acetylating) | NAD + CoA + Acetaldehyde <=> NADH + Acetyl-CoA + H+ | cytosol | 1.2.1.10 | AU15_RS16800 | -
(S)-3-hydroxyacyl-CoA:NAD+ oxidoreductase | NAD + 4 H+ + (3S)-3-Hydroxyadipyl-CoA <=> NADH + 3-Oxoadipyl-CoA | cytosol | 1.1.1.157, 1.1.1.35 | AU15_RS05290 and AU15_RS13130 | -
4-hydroxy-2-oxopentanoate pyruvate-lyase (acetaldehyde-forming) | Pyruvate + Acetaldehyde <=> 4-Hydroxy-2-oxovalerate | cytosol | 4.1.3.39 | AU15_RS08980 and AU15_RS20330 | -
L-Phenylalanine:2-oxoglutarate aminotransferase | 2-Oxoglutarate + L-Phenylalanine <=> L-Glutamate + Phenylpyruvate | cytosol | 2.6.1.1, 2.6.1.5, 2.6.1.57 | AU15_RS06065 and AU15_RS00955 | -

Subsystem: Phenylalanine metabolism